Reactions with no subsystem in Microcystis aeruginosa PCC 7005 (part 1 of 3)
Subsystem of Microcystis_aeruginosa_PCC_7005_net_KBase_model (jackmeersman/ComputationalBiologyResearch), a genome-scale metabolic model of Microcystis aeruginosa PCC 7005. It holds 345 reactions and 311 genes.

- NADPH + H+ + Ubiquinone-8 => NADP + Ubiquinol-8 in the cytosol_0. quinone reductase (EC 1.6.5.2, 1.6.99.6), encoded by (kb|g.215702.CDS.43 or kb|g.215702.CDS.2787) and (kb|g.215702.CDS.618) and (kb|g.215702.CDS.4512) and (kb|g.215702.CDS.2621 or kb|g.215702.CDS.3410) and (kb|g.215702.CDS.363) and (kb|g.215702.CDS.2905).
- S-Adenosyl-L-methionine + S + Dethiobiotin => L-Methionine + H+ + BIOT + 5'-Deoxyadenosine in the cytosol_0. Biotin synthase (EC 2.8.1.6), encoded by kb|g.215702.CDS.167.
- H2O + Gly-Met <=> Glycine + L-Methionine in the cytosol_0. aminopeptidase (EC 3.4.13.18), encoded by ((kb|g.215702.CDS.1682 or kb|g.215702.CDS.1625)) or ((kb|g.215702.CDS.4811)).
- H2O + gly-asp-L <=> Glycine + L-Aspartate in the cytosol_0. aminopeptidase (EC 3.4.13.18), encoded by ((kb|g.215702.CDS.1682 or kb|g.215702.CDS.1625)) or ((kb|g.215702.CDS.4811)).
- H2O + Gly-Phe <=> Glycine + L-Phenylalanine in the cytosol_0. Gly-Phe aminopeptidase (EC 3.4.11.2), encoded by ((kb|g.215702.CDS.1682 or kb|g.215702.CDS.1625)) or ((kb|g.215702.CDS.4811)).
- H2O + L-alanylglycine <=> Glycine + L-Alanine in the cytosol_0. aminopeptidase (EC 3.4.13.18), encoded by ((kb|g.215702.CDS.1682 or kb|g.215702.CDS.1625)) or ((kb|g.215702.CDS.4811)).
- H2O + Gly-Tyr <=> Glycine + L-Tyrosine in the cytosol_0. Gly-Try aminopeptidase (EC 3.4.11.2), encoded by ((kb|g.215702.CDS.1682 or kb|g.215702.CDS.1625)) or ((kb|g.215702.CDS.4811)).
- H2O + Gly-Gln <=> Glycine + L-Glutamine in the cytosol_0. aminopeptidase (EC 3.4.13.18), encoded by ((kb|g.215702.CDS.1625 or kb|g.215702.CDS.1682)) or ((kb|g.215702.CDS.4811)).
- H2O + Gly-Cys <=> Glycine + L-Cysteine in the cytosol_0. Gly-Cys aminopeptidase (EC 3.4.11.2), encoded by ((kb|g.215702.CDS.1625 or kb|g.215702.CDS.1682)) or ((kb|g.215702.CDS.4811)).
- H2O + gly-glu-L <=> L-Glutamate + Glycine in the cytosol_0. methionyl aminopeptidase, encoded by ((kb|g.215702.CDS.1682 or kb|g.215702.CDS.1625)) or ((kb|g.215702.CDS.4811)).
- ATP + L-Glutamate + 10-Formyltetrahydrofolate => ADP + Phosphate + H+ + 10-Formyl-THF-L-glutamate in the cytosol_0. 10-Formyltetrahydrofolate:L-glutamate ligase (ADP-forming) (EC 6.3.2.12, 6.3.2.17), encoded by (kb|g.215702.CDS.4497) and (kb|g.215702.CDS.4497).
- H2O + ala-L-glu-L <=> L-Glutamate + L-Alanine in the cytosol_0. methionyl aminopeptidase, encoded by ((kb|g.215702.CDS.1625 or kb|g.215702.CDS.1682)) or ((kb|g.215702.CDS.4811)).
- 2-Oxoglutarate + 4-Hydroxy-L-glutamate <=> L-Glutamate + 4-Hydroxy-2-oxoglutarate in the cytosol_0. 4-Hydroxy-L-glutamate:2-oxoglutarate aminotransferase (EC 2.6.1.23), encoded by kb|g.215702.CDS.2704 or kb|g.215702.CDS.976 or kb|g.215702.CDS.784 or kb|g.215702.CDS.3369 or kb|g.215702.CDS.666 or kb|g.215702.CDS.834.
- L-Glutamate + H+ + L-3-Cyanoalanine => H2O + CO2 + gamma-Glutamyl-3-aminopropiononitrile in the cytosol_0. gamma glutamyltranspeptidase family protein (EC 2.3.2.2), encoded by kb|g.215702.CDS.4360 or kb|g.215702.CDS.3963.
- H2O + 2 ATP + 2 L-Glutamine + Hydrogenobyrinate <=> 2 ADP + PPi + 2 L-Glutamate + H+ + Hydrogenobyrinate diamide in the cytosol_0. Hydrogenobyrinate  <=> Hydrogenobyrinate a,c diamide, encoded by kb|g.215702.CDS.2750 or kb|g.215702.CDS.924 or kb|g.215702.CDS.174 or kb|g.215702.CDS.3748.
- ATP + L-Glutamate + H+ <=> ADP + L-Glutamyl 1-phosphate in the cytosol_0. ATP:L-glutamate 1-phosphotransferase (EC 2.7.2.13), encoded by kb|g.215702.CDS.2572.
- 0.161028 L-Proline + 0.00793966 Co2+ + 0.0114255 dCTP + 0.00180606 Peptidoglycan polymer (n subunits) + 0.261005 L-Glutamate + 0.148326 L-Asparagine + 0.0114255 dGTP + 0.00793966 Ca2+ + 0.00793966 Ubiquinone-8 + 0.00180606 Stearoyllipoteichoic acid (n=24), linked, N-acetyl-D-glucosamine + 0.00858713 Diisoheptadecanoylphosphatidylethanolamine + 0.261005 L-Glutamine + 0.00793966 NAD + 0.307716 L-Valine + 0.00858713 Phosphatidylglycerol dioctadecanoyl + 0.00858713 Stearoylcardiolipin (B. subtilis) + 0.0282247 UTP + DNA replication + 0.00793966 ACP + 0.00793966 Cu2+ + 0.01545 TTP + 0.0261242 CTP + 0.00858713 Anteisoheptadecanoylcardiolipin (B. subtilis) + 0.00793966 Mn2+ + 0.00793966 Mg + 0.267561 L-Alanine + 0.34746 L-Leucine + 0.0424026 GTP + 0.00180606 Isoheptadecanoyllipoteichoic acid (n=24), linked, glucose substituted + 0.00793966 Fe2+ + 0.270429 L-Isoleucine + Protein biosynthesis + 0.00793966 10-Formyltetrahydrofolate + 0.01545 dATP + 0.056954 L-Cysteine + 0.00180606 Stearoyllipoteichoic acid (n=24), linked, glucose substituted + 0.00180606 Anteisoheptadecanoyllipoteichoic acid (n=24), linked, N-acetyl-D-glucosamine + 0.00793966 Calomide + 0.00793966 NADP + 0.00180606 glycerol teichoic acid (n=45), linked, glucose substituted + 0.00793966 Putrescine + 0.00793966 FAD + 0.00793966 2-Demethylmenaquinone 8 + 0.00180606 Anteisoheptadecanoyllipoteichoic acid (n=24), linked, D-alanine substituted + 0.216753 L-Serine + 0.00858713 phosphatidylethanolamine dioctadecanoyl + 0.00793966 TPP + RNA transcription + 0.00793966 Menaquinone 8 + 0.0819482 L-Histidine + 0.00793966 Spermidine + 0.00180606 Stearoyllipoteichoic acid (n=24), linked, D-alanine substituted + 0.00180606 glycerol teichoic acid (n=45), linked, unsubstituted + 0.00858713 Diisoheptadecanoylphosphatidylglycerol + 0.00180606 Isoheptadecanoyllipoteichoic acid (n=24), linked, unsubstituted + 0.323695 L-Lysine + 0.148326 L-Aspartate + 0.00180606 Stearoyllipoteichoic acid (n=24), linked, unsubstituted + 0.176189 L-Phenylalanine + 0.00858713 Dianteisoheptadecanoylphosphatidylglycerol + 0.00793966 Riboflavin + 0.00180606 Isoheptadecanoyllipoteichoic acid (n=24), linked, N-acetyl-D-glucosamine + 0.00793966 GSH + 0.00180606 tcam + 41.2914 ATP + 0.00793966 5-Methyltetrahydrofolate + 0.00793966 Zn2+ + 0.00180606 Isoheptadecanoyllipoteichoic acid (n=24), linked, D-alanine substituted + 0.00180606 Anteisoheptadecanoyllipoteichoic acid (n=24), linked, unsubstituted + 41.257 H+ + 0.00858713 Isoheptadecanoylcardiolipin (B. subtilis) + 0.186842 L-Threonine + 0.00793966 Pyridoxal phosphate + 0.00793966 fe3 + 0.00793966 Cl- + 0.113498 L-Methionine + 0.11104 L-Tyrosine + 0.409331 Glycine + 0.0544956 L-Tryptophan + 0.00793966 Sulfate + 0.00180606 Anteisoheptadecanoyllipoteichoic acid (n=24), linked, glucose substituted + 0.193398 L-Arginine + 0.00793966 S-Adenosyl-L-methionine + 0.00793966 K+ + 0.00858713 Dianteisoheptadecanoylphosphatidylethanolamine + 0.00180606 glycerol teichoic acid (n=45), linked, D-ala substituted + 0.00180606 Bactoprenyl diphosphate + 0.00793966 Heme + 0.00793966 CoA + 0.00793966 Tetrahydrofolate + 0.00793966 Siroheme => 41.2491 Phosphate + Biomass + 0.184897 PPi + 0.00793966 apo-ACP + 0.00793966 Cobinamide + 41.257 ADP + 0.00793966 Dimethylbenzimidazole + 45.354 H2O + 0.00722423 Peptidoglycan polymer (n-1 subunits) in the cytosol_0. GramPositiveBiomass auto biomass, no gene assigned.
- Prenol-45n teichoic acid-glucose substituted + Peptidoglycan polymer (n-1 subunits) <=> H+ + Undecaprenylphosphate + glycerol teichoic acid (n=45), linked, glucose substituted in the cytosol_0. Teichoic acid (glucose substituted) export (EC 3.6.3.40), encoded by kb|g.215702.CDS.1032.
- Prenol-45n teichoic acid + Peptidoglycan polymer (n-1 subunits) <=> H+ + Undecaprenylphosphate + glycerol teichoic acid (n=45), linked, unsubstituted in the cytosol_0. Teichoic acid (unsubstituted) export (EC 3.6.3.40), encoded by kb|g.215702.CDS.1032.
- Prenol-45n teichoic acid-alanine substituted + Peptidoglycan polymer (n-1 subunits) <=> H+ + Undecaprenylphosphate + glycerol teichoic acid (n=45), linked, D-ala substituted in the cytosol_0. Teichoic acid (D-alanine substituted) export (EC 3.6.3.40), encoded by kb|g.215702.CDS.1032.
- Undecaprenyl-diphospho-N-acetylmuramoyl--N-acetylglucosamine-L-ala-D-glu-meso-2-6-diaminopimeloyl-D-ala-D-ala + Peptidoglycan polymer (n-1 subunits) <=> Bactoprenyl diphosphate + Peptidoglycan polymer (n subunits) in the cytosol_0. Peptidoglycan subunit synthesis, encoded by kb|g.215702.CDS.2903 or kb|g.215702.CDS.3588 or kb|g.215702.CDS.4614.
- H2O + ala-L-Thr-L <=> L-Alanine + L-Threonine in the cytosol_0. methionyl aminopeptidase, encoded by ((kb|g.215702.CDS.1682 or kb|g.215702.CDS.1625)) or ((kb|g.215702.CDS.4811)).
- H2O + Ala-Gln <=> L-Alanine + L-Glutamine in the cytosol_0. aminopeptidase (EC 3.4.13.18), encoded by ((kb|g.215702.CDS.1625 or kb|g.215702.CDS.1682)) or ((kb|g.215702.CDS.4811)).
- H2O + ala-L-asp-L <=> L-Alanine + L-Aspartate in the cytosol_0. aminopeptidase (EC 3.4.13.18), encoded by ((kb|g.215702.CDS.1682 or kb|g.215702.CDS.1625)) or ((kb|g.215702.CDS.4811)).
- H2O + Ala-His <=> L-Alanine + L-Histidine in the cytosol_0. aminopeptidase (EC 3.4.13.18), encoded by ((kb|g.215702.CDS.1682 or kb|g.215702.CDS.1625)) or ((kb|g.215702.CDS.4811)).
- H2O + H+ + met-L-ala-L <=> L-Alanine + L-Methionine in the cytosol_0. methionyl aminopeptidase, encoded by ((kb|g.215702.CDS.1625 or kb|g.215702.CDS.1682)) or ((kb|g.215702.CDS.4811)).
- H2O + 2 NAD + L-Histidinol <=> 2 NADH + 3 H+ + L-Histidine in the cytosol_0. L-Histidinol:NAD+ oxidoreductase (EC 1.1.1.23), encoded by kb|g.215702.CDS.4570 or kb|g.215702.CDS.2789.
- H2O + Gly-Leu <=> Glycine + L-Leucine in the cytosol_0. Gly-Leu aminopeptidase (EC 3.4.11.2), encoded by ((kb|g.215702.CDS.1682 or kb|g.215702.CDS.1625)) or ((kb|g.215702.CDS.4811)).
- H2O + Glycodeoxycholate <=> Glycine + Deoxycholate in the cytosol_0. Glycodeoxycholate amidohydrolase (EC 3.5.1.24), encoded by kb|g.215702.CDS.2315 or kb|g.215702.CDS.3278 or kb|g.215702.CDS.4229.
- H2O + gly-asn-L <=> Glycine + L-Asparagine in the cytosol_0. methionyl aminopeptidase, encoded by ((kb|g.215702.CDS.1682 or kb|g.215702.CDS.1625)) or ((kb|g.215702.CDS.4811)).
- H2O + Taurodeoxycholate <=> Taurine + Deoxycholate in the cytosol_0. Taurodeoxycholate amidohydrolase (EC 3.5.1.24), encoded by kb|g.215702.CDS.3278 or kb|g.215702.CDS.4229 or kb|g.215702.CDS.2315.
- ATP + L-Tyrosine + L-Cysteine + 1-deoxy-D-xylulose5-phosphate => H2O + CO2 + PPi + AMP + L-Alanine + 2 H+ + 4-Methyl-5--2-phosphoethyl-thiazole + 4-Hydroxy-benzylalcohol in the cytosol_0. thiazole phosphate synthesis, encoded by (kb|g.215702.CDS.703) and (kb|g.215702.CDS.842 or kb|g.215702.CDS.3544 or kb|g.215702.CDS.2542 or kb|g.215702.CDS.1893) and (kb|g.215702.CDS.950) and (kb|g.215702.CDS.3155 or kb|g.215702.CDS.4879).
- ATP + BIOT + Apo-[propionyl-CoA-carboxylase (ATP-hydrolysing)] <=> PPi + AMP + H+ + Holo-[propionyl-CoA-carboxylase (ATP-hydrolysing)] in the cytosol_0. Biotin:apo-[propionyl-CoA:carbon-dioxide ligase (ADP-forming)] (EC 6.3.4.10), encoded by kb|g.215702.CDS.4887.
- ATP + CoA + fa6 => PPi + AMP + fa6coa in the cytosol_0. FACOAL160(ISO) (EC 6.2.1.3), encoded by kb|g.215702.CDS.3088 or kb|g.215702.CDS.899 or kb|g.215702.CDS.2091 or kb|g.215702.CDS.3616 or kb|g.215702.CDS.4631 or kb|g.215702.CDS.1991 or kb|g.215702.CDS.2450 or kb|g.215702.CDS.1501 or kb|g.215702.CDS.2633 or kb|g.215702.CDS.3020 or kb|g.215702.CDS.603 or kb|g.215702.CDS.1412 or kb|g.215702.CDS.495 or kb|g.215702.CDS.885 or kb|g.215702.CDS.1666 or kb|g.215702.CDS.1299 or kb|g.215702.CDS.1936 or kb|g.215702.CDS.81 or kb|g.215702.CDS.2361.
- fa6coa + 1-isohexadecanoyl-sn-glycerol 3-phosphate => CoA + H+ + 1,2-diisohexadecanoyl-sn-glycerol 3-phosphate in the cytosol_0. isohexadecanoyl-1-acylglycerol-3-phosphate O-acyltransferase (EC 2.3.1.51), encoded by kb|g.215702.CDS.1141.
- CTP + 1,2-diisohexadecanoyl-sn-glycerol 3-phosphate <=> PPi + H+ + CDP-1,2-diisohexadecanoylglycerol in the cytosol_0. isohexadecanoyl-phosphatidate cytidylyltransferase (EC 2.7.7.41), encoded by kb|g.215702.CDS.3992.
- Glycerol-3-phosphate + CDP-1,2-diisohexadecanoylglycerol <=> CMP + Diisohexadecanoylphosphatidylglycerophosphate in the cytosol_0. isohexadecanoyl-CDPdiacylglycerol:sn-glycerol-3-phosphate 3-phosphatidyltransferase (EC 2.7.8.5), encoded by kb|g.215702.CDS.2032.
- ATP + 1,2-Diisohexadecanoyl-sn-glycerol <=> ADP + 1,2-diisohexadecanoyl-sn-glycerol 3-phosphate in the cytosol_0. isohexadecanoyl-Diacylglycerol kinase (EC 2.7.1.107), encoded by kb|g.215702.CDS.4123.
- Glycerol-3-phosphate + fa6coa => CoA + 1-isohexadecanoyl-sn-glycerol 3-phosphate in the cytosol_0. isohexadecanoyl-glycerol-3-phosphate O-acyltransferase (EC 2.3.1.15), encoded by (kb|g.215702.CDS.3002) and (kb|g.215702.CDS.619).
- CoA + 2 H+ + 14-methyl-pentadecanoyl-ACP <=> fa6coa + ACP in the cytosol_0. 14-methyl-pentadecanoyl-ACP:[acyl-carrier-protein] transferase (EC 2.3.1.0), encoded by kb|g.215702.CDS.3378 or kb|g.215702.CDS.937 or kb|g.215702.CDS.2047 or kb|g.215702.CDS.3153 or kb|g.215702.CDS.3001 or kb|g.215702.CDS.911 or kb|g.215702.CDS.2664.
- CoA + Myristoyl-ACP <=> Myristoyl-CoA + ACP in the cytosol_0. Acyl carrier protein acetyltransferase, encoded by kb|g.215702.CDS.911 or kb|g.215702.CDS.2664 or kb|g.215702.CDS.3001 or kb|g.215702.CDS.3153 or kb|g.215702.CDS.937 or kb|g.215702.CDS.2047 or kb|g.215702.CDS.3378.
- Glycerol-3-phosphate + Myristoyl-CoA => CoA + 1-tetradecanoyl-sn-glycerol 3-phosphate in the cytosol_0. myristoyl-glycerol-3-phosphate O-acyltransferase (EC 2.3.1.15), encoded by (kb|g.215702.CDS.3002) and (kb|g.215702.CDS.619).
- H+ + Myristoyl-ACP + 1-tetradecanoyl-sn-glycerol 3-phosphate => ACP + 1,2-ditetradecanoyl-sn-glycerol 3-phosphate in the cytosol_0. 1-tetradecanoyl-sn-glycerol 3-phosphate O-acyltransferase (n-C14:0) (EC 2.3.1.51), encoded by kb|g.215702.CDS.1141.
- CoA + H+ + Octodecanoyl-ACP <=> strcoa + ACP in the cytosol_0. stearyl-ACP:[acyl-carrier-protein] transferase (EC 2.3.1.3), encoded by kb|g.215702.CDS.3001 or kb|g.215702.CDS.3153 or kb|g.215702.CDS.937 or kb|g.215702.CDS.3378 or kb|g.215702.CDS.2047 or kb|g.215702.CDS.911 or kb|g.215702.CDS.2664.
- H+ + strcoa + 1-octadecanoyl-sn-glycerol 3-phosphate => CoA + 1,2-dioctadecanoyl-sn-glycerol 3-phosphate in the cytosol_0. stearoyl-1-acylglycerol-3-phosphate O-acyltransferase (EC 2.3.1.51), encoded by kb|g.215702.CDS.1141.
- CTP + 1,2-dioctadecanoyl-sn-glycerol 3-phosphate <=> PPi + H+ + CDP-1,2-dioctadecanoylglycerol in the cytosol_0. CDP-diacylglycerol synthetase (n-C18:0) (EC 2.7.7.41), encoded by kb|g.215702.CDS.3992.
- Glycerol-3-phosphate + CDP-1,2-dioctadecanoylglycerol <=> CMP + Phosphatidylglycerophosphate dioctadecanoyl in the cytosol_0. Phosphatidylglycerol synthase (n-C18:0) (EC 2.7.8.5), encoded by kb|g.215702.CDS.2032.
- H2O + Phosphatidylglycerophosphate dioctadecanoyl => Phosphatidylglycerol dioctadecanoyl + H+ + Phosphate in the cytosol_0. phosphatidylglycerol phosphate phosphatase (n-C18:0) (EC 3.1.3.27), encoded by unknown gene.
- 2 Phosphatidylglycerol dioctadecanoyl => Glycerol + Stearoylcardiolipin (B. subtilis) in the cytosol_0. stearoyl-cardiolipin synthase, encoded by unknown gene.
- L-Serine + CDP-1,2-dioctadecanoylglycerol => CMP + phosphatidylserine dioctadecanoyl + 2 H+ in the cytosol_0. Phosphatidylserine syntase (n-C18:0) (EC 2.7.8.8), encoded by unknown gene.
- phosphatidylserine dioctadecanoyl + 2 H+ => phosphatidylethanolamine dioctadecanoyl + CO2 in the cytosol_0. Phosphatidylserine decarboxylase (n-C18:0) (EC 4.1.1.65), encoded by unknown gene.
- ATP + 1,2-Diacyl-sn-glycerol dioctadecanoyl <=> ADP + 1,2-dioctadecanoyl-sn-glycerol 3-phosphate in the cytosol_0. diacylglycerol kinase (n-C18:0) (EC 2.7.1.107), encoded by kb|g.215702.CDS.4123.
- CoA + 2 H+ + 13-methyl-tetra-decanoyl-ACP <=> fa3coa + ACP in the cytosol_0. 13-methyl-tetra-decanoyl-ACP:[acyl-carrier-protein] transferase (EC 2.3.1.0), encoded by kb|g.215702.CDS.3001 or kb|g.215702.CDS.3153 or kb|g.215702.CDS.2047 or kb|g.215702.CDS.937 or kb|g.215702.CDS.3378 or kb|g.215702.CDS.911 or kb|g.215702.CDS.2664.
- Glycerol-3-phosphate + fa3coa => CoA + 1-isopentadecanoyl-sn-glycerol 3-phosphate in the cytosol_0. isopentadecanoyl-glycerol-3-phosphate O-acyltransferase (EC 2.3.1.15), encoded by (kb|g.215702.CDS.619) and (kb|g.215702.CDS.3002).
- fa3coa + 1-isopentadecanoyl-sn-glycerol 3-phosphate => CoA + H+ + 1,2-diisopentadecanoyl-sn-glycerol 3-phosphate in the cytosol_0. isopentadecanoyl-1-acylglycerol-3-phosphate O-acyltransferase (EC 2.3.1.51), encoded by kb|g.215702.CDS.1141.
- ATP + 1,2-Diisopentadecanoyl-sn-glycerol <=> ADP + 1,2-diisopentadecanoyl-sn-glycerol 3-phosphate in the cytosol_0. isopentadecanoyl-Diacylglycerol kinase (EC 2.7.1.107), encoded by kb|g.215702.CDS.4123.
- CTP + 1,2-diisopentadecanoyl-sn-glycerol 3-phosphate <=> PPi + H+ + CDP-1,2-diisopentadecanoylglycerol in the cytosol_0. isopentadecanoyl-phosphatidate cytidylyltransferase (EC 2.7.7.41), encoded by kb|g.215702.CDS.3992.
- Glycerol-3-phosphate + CDP-1,2-diisopentadecanoylglycerol <=> CMP + Diisopentadecanoylphosphatidylglycerophosphate in the cytosol_0. isopentadecanoyl-CDPdiacylglycerol:sn-glycerol-3-phosphate 3-phosphatidyltransferase (EC 2.7.8.5), encoded by kb|g.215702.CDS.2032.
- 2-Methylbutyryl-CoA + ACP <=> CoA + H+ + 2-methylbutyryl-ACP in the cytosol_0. 2-methylbutanoyl-CoA:[acyl-carrier-protein] transferase (EC 2.3.1.0), encoded by kb|g.215702.CDS.937 or kb|g.215702.CDS.3378 or kb|g.215702.CDS.2047 or kb|g.215702.CDS.3153 or kb|g.215702.CDS.3001 or kb|g.215702.CDS.2664 or kb|g.215702.CDS.911.
- Malonyl-acyl-carrierprotein- + 2-methylbutyryl-ACP => CO2 + ACP + 4-methyl-3-oxo-hexanoyl-ACP in the cytosol_0. 4-methyl-3-oxo-hexanoyl-ACP:malonyl-[acyl-carrier-protein] C-acyltransferase (decarboxylating) (EC 2.3.1.0), encoded by (kb|g.215702.CDS.142 or kb|g.215702.CDS.3528) and (kb|g.215702.CDS.2250).
- Isobutyryl-CoA + ACP <=> CoA + H+ + isobutyryl-ACP in the cytosol_0. 2-methylpropionyl-CoA:[acyl-carrier-protein] transferase (EC 2.3.1.0), encoded by kb|g.215702.CDS.911 or kb|g.215702.CDS.2664 or kb|g.215702.CDS.3001 or kb|g.215702.CDS.3153 or kb|g.215702.CDS.937 or kb|g.215702.CDS.2047 or kb|g.215702.CDS.3378.
- Malonyl-acyl-carrierprotein- + isobutyryl-ACP => CO2 + ACP + 4-methyl-3-oxo-pentanoyl-ACP in the cytosol_0. 2-methylpropionyl-ACP:malonyl-[acyl-carrier-protein] C-acyltransferase (decarboxylating) (EC 2.3.1.0), encoded by (kb|g.215702.CDS.142 or kb|g.215702.CDS.3528) and (kb|g.215702.CDS.2250).
- CoA + 2 H+ + 14-methyl-hexa-decanoyl-ACP <=> fa12coa + ACP in the cytosol_0. 14-methyl-hexa-decanoyl-ACP:[acyl-carrier-protein] transferase (EC 2.3.1.0), encoded by kb|g.215702.CDS.911 or kb|g.215702.CDS.2664 or kb|g.215702.CDS.3153 or kb|g.215702.CDS.3001 or kb|g.215702.CDS.2047 or kb|g.215702.CDS.937 or kb|g.215702.CDS.3378.
- fa12coa + 1-anteisoheptadecanoyl-sn-glycerol 3-phosphate => CoA + H+ + 1,2-dianteisoheptadecanoyl-sn-glycerol 3-phosphate in the cytosol_0. anteisoheptadecanoyl-1-acylglycerol-3-phosphate O-acyltransferase (EC 2.3.1.51), encoded by kb|g.215702.CDS.1141.
- ATP + 1,2-Dianteisoheptadecanoyl-sn-glycerol <=> ADP + 1,2-dianteisoheptadecanoyl-sn-glycerol 3-phosphate in the cytosol_0. anteisoheptadecanoyl-Diacylglycerol kinase (EC 2.7.1.107), encoded by kb|g.215702.CDS.4123.
- CTP + 1,2-dianteisoheptadecanoyl-sn-glycerol 3-phosphate <=> PPi + H+ + CDP-1,2-dianteisoheptadecanoylglycerol in the cytosol_0. anteisoheptadecanoyl-phosphatidate cytidylyltransferase (EC 2.7.7.41), encoded by kb|g.215702.CDS.3992.
- Glycerol-3-phosphate + CDP-1,2-dianteisoheptadecanoylglycerol <=> CMP + Dianteisoheptadecanoylphosphatidylglycerophosphate in the cytosol_0. anteisoheptadecanoyl-CDPdiacylglycerol:sn-glycerol-3-phosphate 3-phosphatidyltransferase (EC 2.7.8.5), encoded by kb|g.215702.CDS.2032.
- H2O + Dianteisoheptadecanoylphosphatidylglycerophosphate => Dianteisoheptadecanoylphosphatidylglycerol + H+ + Phosphate in the cytosol_0. anteisoheptadecanoyl-Phosphatidylglycerophosphate phosphohydrolase (EC 3.1.3.27), encoded by unknown gene.
- 2 Dianteisoheptadecanoylphosphatidylglycerol => Glycerol + Anteisoheptadecanoylcardiolipin (B. subtilis) in the cytosol_0. anteisoheptadecanoyl-cardiolipin synthase, encoded by unknown gene.
- CDP-1,2-dianteisoheptadecanoylglycerol + L-Serine => CMP + Dianteisoheptadecanoylphosphatidylserine + 2 H+ in the cytosol_0. anteisoheptadecanoyl-CDPdiacylglycerol-serine O-phosphatidyltransferase (EC 2.7.8.8), encoded by unknown gene.
- Dianteisoheptadecanoylphosphatidylserine + 2 H+ => CO2 + Dianteisoheptadecanoylphosphatidylethanolamine in the cytosol_0. anteisoheptadecanoyl-phosphatidylserine decarboxylase (EC 4.1.1.65), encoded by unknown gene.
- Glycerol-3-phosphate + fa12coa => CoA + 1-anteisoheptadecanoyl-sn-glycerol 3-phosphate in the cytosol_0. anteisoheptadecanoyl-glycerol-3-phosphate O-acyltransferase (EC 2.3.1.15), encoded by (kb|g.215702.CDS.619) and (kb|g.215702.CDS.3002).
- CoA + 2 H+ + 12-methyl-tetra-decanoyl-ACP <=> fa4coa + ACP in the cytosol_0. 12-methyl-tetra-decanoyl-ACP:[acyl-carrier-protein] transferase (EC 2.3.1.0), encoded by kb|g.215702.CDS.911 or kb|g.215702.CDS.2664 or kb|g.215702.CDS.3153 or kb|g.215702.CDS.3001 or kb|g.215702.CDS.937 or kb|g.215702.CDS.3378 or kb|g.215702.CDS.2047.
- Glycerol-3-phosphate + fa4coa => CoA + 1-anteisopentadecanoyl-sn-glycerol 3-phosphate in the cytosol_0. anteisopentadecanoyl-glycerol-3-phosphate O-acyltransferase (EC 2.3.1.15), encoded by (kb|g.215702.CDS.3002) and (kb|g.215702.CDS.619).
- fa4coa + 1-anteisopentadecanoyl-sn-glycerol 3-phosphate => CoA + H+ + 1,2-dianteisopentadecanoyl-sn-glycerol 3-phosphate in the cytosol_0. anteisopentadecanoyl-1-acylglycerol-3-phosphate O-acyltransferase (EC 2.3.1.51), encoded by kb|g.215702.CDS.1141.
- CTP + 1,2-dianteisopentadecanoyl-sn-glycerol 3-phosphate <=> PPi + H+ + CDP-1,2-dianteisopentadecanoylglycerol in the cytosol_0. anteisopentadecanoyl-phosphatidate cytidylyltransferase (EC 2.7.7.41), encoded by kb|g.215702.CDS.3992.
- Glycerol-3-phosphate + CDP-1,2-dianteisopentadecanoylglycerol <=> CMP + Dianteisopentadecanoylphosphatidylglycerophosphate in the cytosol_0. anteisopentadecanoyl-CDPdiacylglycerol:sn-glycerol-3-phosphate 3-phosphatidyltransferase (EC 2.7.8.5), encoded by kb|g.215702.CDS.2032.
- ATP + 1,2-Dianteisopentadecanoyl-sn-glycerol <=> ADP + 1,2-dianteisopentadecanoyl-sn-glycerol 3-phosphate in the cytosol_0. anteisopentadecanoyl-Diacylglycerol kinase (EC 2.7.1.107), encoded by kb|g.215702.CDS.4123.
- CoA + 2 H+ + 12-methyl-tridecanoyl-ACP <=> fa1coa + ACP in the cytosol_0. 12-methyl-tridecanoyl-ACP:[acyl-carrier-protein] transferase (EC 2.3.1.0), encoded by kb|g.215702.CDS.2664 or kb|g.215702.CDS.911 or kb|g.215702.CDS.2047 or kb|g.215702.CDS.937 or kb|g.215702.CDS.3378 or kb|g.215702.CDS.3001 or kb|g.215702.CDS.3153.
- fa1coa + 1-isotetradecanoyl-sn-glycerol 3-phosphate => CoA + H+ + 1,2-diisotetradecanoyl-sn-glycerol 3-phosphate in the cytosol_0. isotetradecanoyl-1-acylglycerol-3-phosphate O-acyltransferase (EC 2.3.1.51), encoded by kb|g.215702.CDS.1141.
- CTP + 1,2-diisotetradecanoyl-sn-glycerol 3-phosphate <=> PPi + H+ + CDP-1,2-diisotetradecanoylglycerol in the cytosol_0. isotetradecanoyl-phosphatidate cytidylyltransferase (EC 2.7.7.41), encoded by kb|g.215702.CDS.3992.
- Glycerol-3-phosphate + CDP-1,2-diisotetradecanoylglycerol <=> CMP + Diisotetradecanoylphosphatidylglycerophosphate in the cytosol_0. isotetradecanoyl-CDPdiacylglycerol:sn-glycerol-3-phosphate 3-phosphatidyltransferase (EC 2.7.8.5), encoded by kb|g.215702.CDS.2032.
- ATP + 1,2-Diisotetradecanoyl-sn-glycerol <=> ADP + 1,2-diisotetradecanoyl-sn-glycerol 3-phosphate in the cytosol_0. isotetradecanoyl-Diacylglycerol kinase (EC 2.7.1.107), encoded by kb|g.215702.CDS.4123.
- Glycerol-3-phosphate + fa1coa => CoA + 1-isotetradecanoyl-sn-glycerol 3-phosphate in the cytosol_0. isotetradecanoyl-glycerol-3-phosphate O-acyltransferase (EC 2.3.1.15), encoded by (kb|g.215702.CDS.3002) and (kb|g.215702.CDS.619).
- CoA + 2 H+ + 15-methyl-hexa-decanoyl-ACP <=> fa11coa + ACP in the cytosol_0. 15-methyl-hexa-decanoyl-ACP:[acyl-carrier-protein] transferase (EC 2.3.1.0), encoded by kb|g.215702.CDS.911 or kb|g.215702.CDS.2664 or kb|g.215702.CDS.3001 or kb|g.215702.CDS.3153 or kb|g.215702.CDS.937 or kb|g.215702.CDS.2047 or kb|g.215702.CDS.3378.
- Glycerol-3-phosphate + fa11coa => CoA + 1-isoheptadecanoyl-sn-glycerol 3-phosphate in the cytosol_0. isoheptadecanoyl-glycerol-3-phosphate O-acyltransferase (EC 2.3.1.15), encoded by (kb|g.215702.CDS.619) and (kb|g.215702.CDS.3002).
- fa11coa + 1-isoheptadecanoyl-sn-glycerol 3-phosphate => CoA + H+ + 1,2-diisoheptadecanoyl-sn-glycerol 3-phosphate in the cytosol_0. isoheptadecanoyl-1-acylglycerol-3-phosphate O-acyltransferase (EC 2.3.1.51), encoded by kb|g.215702.CDS.1141.
- ATP + 1,2-Diisoheptadecanoyl-sn-glycerol <=> ADP + 1,2-diisoheptadecanoyl-sn-glycerol 3-phosphate in the cytosol_0. isoheptadecanoyl-Diacylglycerol kinase (EC 2.7.1.107), encoded by kb|g.215702.CDS.4123.
- CTP + 1,2-diisoheptadecanoyl-sn-glycerol 3-phosphate <=> PPi + H+ + CDP-1,2-diisoheptadecanoylglycerol in the cytosol_0. isoheptadecanoyl-phosphatidate cytidylyltransferase (EC 2.7.7.41), encoded by kb|g.215702.CDS.3992.
- Glycerol-3-phosphate + CDP-1,2-diisoheptadecanoylglycerol <=> CMP + Diisoheptadecanoylphosphatidylglycerophosphate in the cytosol_0. isoheptadecanoyl-CDPdiacylglycerol:sn-glycerol-3-phosphate 3-phosphatidyltransferase (EC 2.7.8.5), encoded by kb|g.215702.CDS.2032.
- Diisoheptadecanoylphosphatidylglycerophosphate + H2O => Diisoheptadecanoylphosphatidylglycerol + Phosphate + H+ in the cytosol_0. isoheptadecanoyl-Phosphatidylglycerophosphate phosphohydrolase (EC 3.1.3.27), encoded by unknown gene.
- 2 Diisoheptadecanoylphosphatidylglycerol => Glycerol + Isoheptadecanoylcardiolipin (B. subtilis) in the cytosol_0. isoheptadecanoyl-cardiolipin synthase, encoded by unknown gene.
- CDP-1,2-diisoheptadecanoylglycerol + L-Serine => Diisoheptadecanoylphosphatidylserine + 2 H+ + CMP in the cytosol_0. isoheptadecanoyl-CDPdiacylglycerol-serine O-phosphatidyltransferase (EC 2.7.8.8), encoded by unknown gene.
- 2 H+ + Diisoheptadecanoylphosphatidylserine => Diisoheptadecanoylphosphatidylethanolamine + CO2 in the cytosol_0. isoheptadecanoyl-phosphatidylserine decarboxylase (EC 4.1.1.65), encoded by unknown gene.
- Isovaleryl-CoA + ACP <=> CoA + H+ + isovaleryl-ACP in the cytosol_0. 3-methylbutanoyl-CoA:[acyl-carrier-protein] transferase (EC 2.3.1.0), encoded by kb|g.215702.CDS.2664 or kb|g.215702.CDS.911 or kb|g.215702.CDS.937 or kb|g.215702.CDS.3378 or kb|g.215702.CDS.2047 or kb|g.215702.CDS.3153 or kb|g.215702.CDS.3001.
- Malonyl-acyl-carrierprotein- + isovaleryl-ACP => CO2 + ACP + 5-methyl-3-oxo-hexanoyl-ACP in the cytosol_0. 3-methylbutanoyl-ACP:malonyl-[acyl-carrier-protein] C-acyltransferase (decarboxylating) (EC 2.3.1.0), encoded by (kb|g.215702.CDS.3528 or kb|g.215702.CDS.142) and (kb|g.215702.CDS.2250).
- NADPH + H+ + 5-methyl-3-oxo-hexanoyl-ACP <=> NADP + 5-methyl-3-hydroxy-hexanoyl-ACP in the cytosol_0. 5-methyl-3-oxo-hexanoyl-ACP:NADP+ oxidoreductase (EC 1.1.1.0), encoded by kb|g.215702.CDS.1660 or kb|g.215702.CDS.1273 or kb|g.215702.CDS.1956 or kb|g.215702.CDS.2822 or kb|g.215702.CDS.2474 or kb|g.215702.CDS.3796 or kb|g.215702.CDS.4036.
- 5-methyl-3-hydroxy-hexanoyl-ACP <=> H2O + 5-methyl-trans-hex-2-enoyl-ACP in the cytosol_0. 5-methyl-3-hydroxy-hexanoyl-ACP hydro-lyase (EC 4.2.1.0), encoded by kb|g.215702.CDS.733.
- NADH + H+ + 5-methyl-trans-hex-2-enoyl-ACP => NAD + 5-methyl-hexanoyl-ACP in the cytosol_0. 5-methyl-trans-hex-2-enoyl-ACP:NAD+ oxidoreductase (A-specific) (EC 1.3.1.0), encoded by kb|g.215702.CDS.484.
- Malonyl-acyl-carrierprotein- + 5-methyl-hexanoyl-ACP => CO2 + ACP + 7-methyl-3-oxo-octanoyl-ACP in the cytosol_0. 5-methyl-hexanoyl-ACP:malonyl-[acyl-carrier-protein] C-acyltransferase (decarboxylating) (EC 2.3.1.0), encoded by (kb|g.215702.CDS.2250) and (kb|g.215702.CDS.142 or kb|g.215702.CDS.3528).
- NADPH + H+ + 7-methyl-3-oxo-octanoyl-ACP <=> NADP + 7-methyl-3-hydroxy-octanoyl-ACP in the cytosol_0. 7-methyl-3-oxo-octanoyl-ACP:NADP+ oxidoreductase (EC 1.1.1.0), encoded by kb|g.215702.CDS.1956 or kb|g.215702.CDS.1273 or kb|g.215702.CDS.2822 or kb|g.215702.CDS.1660 or kb|g.215702.CDS.4036 or kb|g.215702.CDS.2474 or kb|g.215702.CDS.3796.
- 7-methyl-3-hydroxy-octanoyl-ACP <=> H2O + 7-methyl-trans-oct-2-enoyl-ACP in the cytosol_0. 7-methyl-3-hydroxy-octanoyl-ACP hydro-lyase (EC 4.2.1.0), encoded by kb|g.215702.CDS.733.
- NADH + H+ + 7-methyl-trans-oct-2-enoyl-ACP => NAD + 7-methyl-octanoyl-ACP in the cytosol_0. 7-methyl-trans-oct-2-enoyl-ACP:NAD+ oxidoreductase (A-specific) (EC 1.3.1.0), encoded by kb|g.215702.CDS.484.
- Malonyl-acyl-carrierprotein- + 7-methyl-octanoyl-ACP => CO2 + ACP + 9-methyl-3-oxo-decanoyl-ACP in the cytosol_0. 7-methyl-octanoyl-ACP:malonyl-[acyl-carrier-protein] C-acyltransferase (decarboxylating) (EC 2.3.1.0), encoded by (kb|g.215702.CDS.2250) and (kb|g.215702.CDS.142 or kb|g.215702.CDS.3528).
- NADPH + H+ + 9-methyl-3-oxo-decanoyl-ACP <=> NADP + 9-methyl-3-hydroxy-decanoyl-ACP in the cytosol_0. 9-methyl-3-oxo-decanoyl-ACP:NADP+ oxidoreductase (EC 1.1.1.0), encoded by kb|g.215702.CDS.4036 or kb|g.215702.CDS.3796 or kb|g.215702.CDS.2474 or kb|g.215702.CDS.1273 or kb|g.215702.CDS.2822 or kb|g.215702.CDS.1956 or kb|g.215702.CDS.1660.
- 9-methyl-3-hydroxy-decanoyl-ACP <=> H2O + 9-methyl-trans-dec-2-enoyl-ACP in the cytosol_0. 9-methyl-3-hydroxy-decanoyl-ACP hydro-lyase (EC 4.2.1.0), encoded by kb|g.215702.CDS.733.
- NADH + H+ + 9-methyl-trans-dec-2-enoyl-ACP => NAD + 9-methyl-decanoyl-ACP in the cytosol_0. 9-methyl-trans-dec-2-enoyl-ACP:NAD+ oxidoreductase (A-specific) (EC 1.3.1.0), encoded by kb|g.215702.CDS.484.
- Malonyl-acyl-carrierprotein- + 9-methyl-decanoyl-ACP => CO2 + ACP + 11-methyl-3-oxo-dodecanoyl-ACP in the cytosol_0. 9-methyl-decanoyl-ACP:malonyl-[acyl-carrier-protein] C-acyltransferase (decarboxylating) (EC 2.3.1.0), encoded by (kb|g.215702.CDS.3528 or kb|g.215702.CDS.142) and (kb|g.215702.CDS.2250).